Nicotinate and nicotinamide metabolism in Prevotellamassilia timonensis
Subsystem of 1852370.3 (emmamglass/ProbioticsAndWomensHealth), a genome-scale metabolic model of Prevotellamassilia timonensis. It holds 13 reactions and 13 genes.
The model file names no subsystems; reactions are grouped by the subsystem or pathway that their identifiers have in BiGG, VMH, KEGG or MetaCyc, so a group may be only a fragment of its pathway.
Identifiers like alq:C7Y71_006565 are KEGG genes, often of other species, which seem to stand in for this genome's matching genes.

reaction | equation | compartment | EC | gene rule | PMID
rxn20003_c: L-Aspartate Oxidase | O2 + L-Aspartate -> H2O2 + Iminoaspartate | cytosol | 1.4.3.16 | alq:C7Y71_006565 | -
rxn20661_c: Quinolinate Synthase | Iminoaspartate + Glycerone-phosphate -> Quinolinate + 2 H2O + Phosphate + H+ | cytosol | 2.5.1.72 | alq:C7Y71_007280 or saga:M5M_19155 | -
rxn38181_c: NAD diphosphatase | H2O + NAD -> AMP + 2 H+ + Nicotinamide ribonucleotide | cytosol | 3.6.1.22, 3.6.1.9 | alq:C7Y71_003445 | -
rxn35311_c: Atp:Nicotinamide-Nucleotide Adenylyltransferase, Nucleus | Nicotinamide ribonucleotide + ATP <-> NAD + PPi | cytosol | 2.7.7.1, 2.7.7.18 | vbc:C5Q97_19795 or alq:C7Y71_000910 | -
rxn30860_c: Nicotinamide ribonucleotide phosphohydrolase | H2O + Nicotinamide ribonucleotide <-> N-Ribosylnicotinamide + Phosphate | cytosol | 3.1.3.5 | alq:C7Y71_005265 or gpa:GPA_27650 or orm:HTY61_18995 | -
rxn01646_c: N-Ribosylnicotinamide:orthophosphate ribosyltransferase | Phosphate + N-Ribosylnicotinamide <-> Nicotinamide + H+ + Ribose 1-phosphate | cytosol | 2.4.2.1 | alq:C7Y71_005190 | -
rxn01647_c: Nicotinate D-ribonucleoside:orthophosphate ribosyltransferase | Nicotinate D-ribonucleoside + Phosphate <-> H+ + Niacin + Ribose 1-phosphate | cytosol | 2.4.2.1 | alq:C7Y71_005190 | -
rxn01669_c: Nicotinamide-D-ribonucleotide amidohydrolase | H2O + Nicotinamide ribonucleotide <-> NH3 + Nicotinate ribonucleotide | cytosol | 3.5.1.42 | alq:C7Y71_002690 | -
rxn35310_c: Atp:Nicotinamide-Nucleotide Adenylyltransferase, Nucleus | Nicotinate ribonucleotide + ATP -> Deamido-NAD + PPi | cytosol | 2.7.7.1, 2.7.7.18 | vbc:C5Q97_19795 or alq:C7Y71_000910 | -
rxn33083_c: Nad(+) Synthase (Glutamine-Hydrolysing) | H2O + ATP + L-Glutamine + Deamido-NAD -> NAD + PPi + AMP + L-Glutamate + 2 H+ | cytosol | 6.3.5.1 | alq:C7Y71_011015 | -
rxn02154_c: Deamino-NAD+ nucleotidohydrolase | H2O + Deamido-NAD <-> AMP + 2 H+ + Nicotinate ribonucleotide | cytosol | 3.6.1.22, 3.6.1.9 | alq:C7Y71_003445 | -
rxn02400_c: Nicotinate D-ribonucleotide phosphohydrolase | H2O + Nicotinate ribonucleotide -> Nicotinate D-ribonucleoside + Phosphate | cytosol | 3.1.3.5 | alq:C7Y71_005265 or gpa:GPA_27650 or orm:HTY61_18995 | -
rxn38696_c: Rxnbwi-19.X | ATP + NAD <-> NADP + ADP + H+ | cytosol | 2.7.1.23 | alq:C7Y71_001945 | -

Genes: vbc:C5Q97_19795, alq:C7Y71_000910, alq:C7Y71_005265, gpa:GPA_27650, orm:HTY61_18995, alq:C7Y71_007280, saga:M5M_19155, alq:C7Y71_011015, alq:C7Y71_006565, alq:C7Y71_003445, alq:C7Y71_005190, alq:C7Y71_002690, alq:C7Y71_001945